One subsystem of 1263006.0 (lanl/friendlyNets), a genome-scale metabolic model of Firmicutes bacterium CAG:170: 16 reactions and 6 genes.
The model file names no subsystems; reactions are grouped by the subsystem or pathway that their identifiers have in BiGG, VMH, KEGG or MetaCyc, so a group may be only a fragment of its pathway.

1. Nicotinate-nucleotide:dimethylbenzimidazole phospho-D-ribosyltransferase, EC 2.4.2.21
   Dimethylbenzimidazole + Nicotinate ribonucleotide ⇌ H+ + Niacin + alpha-Ribazole 5'-phosphate  (cytosol)
   Genes: CDB87760.1

2. alpha-ribazole 5-phosphate phosphatase, EC 3.1.3.73
   alpha-Ribazole 5'-phosphate + H2O → alpha-Ribazole + Phosphate  (cytosol)
   Genes: CDB87026.1 or CDB87764.1

3. Adenosylcobalamin 5'-phosphate synthase, EC 2.7.8.26
   alpha-Ribazole + Adenosylcobinamide-GDP ⇌ Calomide + H+ + GMP  (cytosol)
   Genes: CDB87762.1

4. ATP:cobinamide Cobeta-adenosyltransferase, EC 2.5.1.17
   ATP + H+ + Cobinamide → Triphosphate + Adenosyl cobinamide  (cytosol)

5. Adenosyl cobinamide kinase, EC 2.7.1.156
   Adenosyl cobinamide + ATP → ADP + H+ + Adenosyl cobinamide phosphate  (cytosol)

6. Adenosyl cobinamide phosphate guanyltransferase, EC 2.7.7.62
   Adenosyl cobinamide phosphate + GTP → Adenosylcobinamide-GDP + PPi + H+  (cytosol)
   Genes: CDB87761.1

7. 7(1)-hydroxychlorophyll-a:NADP+ oxidoreductase, EC 1.1.1.294
   7(1)-Hydroxychlorophyll a + NADP → Chlorophyll b + NADPH + H+  (cytosol)

8. L-Glutamate:tRNA(Glu) ligase (AMP-forming), EC 6.1.1.17, 6.1.1.24
   tRNA-Glu + ATP + L-Glutamate → L-Glutamyl-tRNA-Glu + PPi + AMP + H+  (cytosol)
   Genes: CDB88267.1 or CDB88267.1

9. L-glutamate-semialdehyde: NADP+ oxidoreductase(L-glutamyl-tRNA(Glu)-forming), EC 1.2.1.70
   NADPH + H+ + L-Glutamyl-tRNA-Glu → NADP + L-Glutamate1-semialdehyde + tRNA-Glu  (cytosol)

10. (S)-4-Amino-5-oxopentanoate 4,5-aminomutase, EC 5.4.3.8
   L-Glutamate1-semialdehyde → 5-Aminolevulinate  (cytosol)

11. 5-aminolevulinate hydro-lyase (adding 5-aminolevulinate and cyclizing; porphobilinogen-forming), EC 4.2.1.24
   2 5-Aminolevulinate → 2 H2O + H+ + Porphobilinogen  (cytosol)

12. porphobilinogen:(4-[2-carboxyethyl]-3-[carboxymethyl]pyrrol-2-yl)methyltransferase (hydrolysing), EC 2.5.1.61, 4.3.1.8
   4 Porphobilinogen + H2O → Hydroxymethylbilane + 4 NH3  (cytosol)

13. Hydroxymethylbilane hydro-lyase(cyclizing), EC 4.2.1.75
   Hydroxymethylbilane → UroporphyrinogenIII + H2O  (cytosol)

14. S-Adenosyl-L-methionine:uroporphyrin-III C-methyltransferase, EC 2.1.1.107
   2 S-Adenosyl-L-methionine + UroporphyrinogenIII → 2 S-Adenosyl-homocysteine + H+ + Precorrin 2  (cytosol)

15. S-Adenosyl-L-methionine:uroporphyrin-III C-methyltransferase, EC 1.3.1.76
   Precorrin 2 + NAD → Sirohydrochlorin + NADH + 2 H+  (cytosol)

16. S-Adenosyl-L-methionine:uroporphyrin-III C-methyltransferase, EC 4.99.1.4
   Sirohydrochlorin + Fe2+ → 2 H+ + Siroheme  (cytosol)

Genes: CDB88267.1, CDB87761.1, CDB87026.1, CDB87764.1, CDB87762.1, CDB87760.1

Subsystem: Porphyrin and chlorophyll metabolism